Novobiocin biosynthesis - Salmonella enterica subsp. enterica serovar Thompson
KEGG pathway sene00401
Organism: Salmonella enterica subsp. enterica serovar Thompson (Prokaryotes > Bacteria > Enterobacteria > Salmonella)
Derived from the reference map by orthology, which does not show that the pathway is active here.
Class: Metabolism > Biosynthesis of other secondary metabolites

Reactions:
  L-Tyrosine <=> 3-(4-Hydroxyphenyl)pyruvate. L-Tyrosine + 2-Oxoglutarate <=> 3-(4-Hydroxyphenyl)pyruvate + L-Glutamate (R00734, EC 2.6.1.1, 2.6.1.57, 2.6.1.9). Catalysed by aspartate aminotransferase: IA1_04860; histidinol-phosphate aminotransferase: IA1_10345; aromatic-amino-acid transaminase: IA1_20680.
  Prephenate => 3-(4-Hydroxyphenyl)pyruvate. Prephenate + NAD+ <=> 3-(4-Hydroxyphenyl)pyruvate + CO2 + NADH + H+ (R01728, EC 1.3.1.12). Catalysed by chorismate mutase / prephenate dehydrogenase: tyrA (IA1_13065).
